Pathway: Biosynthesis of secondary metabolites - Burkholderia pseudomallei TSV202 (part 2 of 3)
KEGG pathway but01110
Organism: Burkholderia pseudomallei TSV202 (Prokaryotes > Bacteria > Betaproteobacteria > Burkholderia)
Projected from a reference pathway through KEGG orthologs, so not all of it need apply to this organism.

Lysine biosynthesis, DAP aminotransferase pathway, aspartate => lysine (module M00527, partly present)
6. LL-2,6-Diaminoheptanedioate <=> meso-2,6-Diaminoheptanedioate (R02735, EC 5.1.1.7). Catalysed by diaminopimelate epimerase: dapF (X994_2491).
7. meso-2,6-Diaminoheptanedioate <=> L-Lysine. meso-2,6-Diaminoheptanedioate <=> L-Lysine + CO2 (R00451, EC 4.1.1.20). Catalysed by diaminopimelate decarboxylase: X994_2210, lysA (X994_2957), X994_4314.

Ornithine-ammonia cycle (module M00978, partly present)
1. Ammonia <=> L-Glutamine. ATP + L-Glutamate + Ammonia <=> ADP + Orthophosphate + L-Glutamine (R00253, EC 6.3.1.2). Catalysed by glutamine synthetase: X994_100, glnA (X994_118), X994_4149.
2. L-Glutamine <=> Carbamoyl phosphate. 2 ATP + L-Glutamine + HCO3- + H2O <=> 2 ADP + Orthophosphate + L-Glutamate + Carbamoyl phosphate (R00575, EC 6.3.5.5). Catalysed by carbamoyl-phosphate synthase large subunit: carB (X994_1313); carbamoyl-phosphate synthase small subunit: carA (X994_1315).
3. Carbamoyl phosphate <=> L-Citrulline. Carbamoyl phosphate + L-Ornithine <=> Orthophosphate + L-Citrulline (R01398, EC 2.1.3.3). Catalysed by ornithine carbamoyltransferase: argF (X994_1867), argF (X994_907).
4. L-Citrulline <=> N-(L-Arginino)succinate. ATP + L-Citrulline + L-Aspartate <=> AMP + Diphosphate + N-(L-Arginino)succinate (R01954, EC 6.3.4.5). Catalysed by argininosuccinate synthase: argG (X994_2398), argG (X994_883).
5. N-(L-Arginino)succinate <=> L-Arginine. N-(L-Arginino)succinate <=> Fumarate + L-Arginine (R01086, EC 4.3.2.1). Catalysed by argininosuccinate lyase: argH (X994_1728), X994_370, X994_877, argH (X994_882).
6. L-Arginine <=> CO2 + Ammonia. Reaction R13308. No gene is listed for this step.

Trehalose biosynthesis, D-glucose-1P => trehalose (module M00565, partly present)
1. D-Glucose 1-phosphate <=> ADP-glucose. Reaction R00948. No gene is listed for this step.
2. ADP-glucose <=> Amylose. Reaction R02421. No gene is listed for this step.
3. Amylose <=> Starch (R02110, EC 2.4.1.18). Catalysed by 1,4-alpha-glucan branching enzyme: glgB (X994_1260).
4. Starch <=> Maltodextrin. Starch + n H2O <=> (n+1) Maltodextrin (R11261, EC 3.2.1.68). Catalysed by isoamylase: glgX (X994_1261).
5. Maltodextrin <=> 1-alpha-D-[(1->4)-alpha-D-Glucosyl](n-1)-alpha-D-glucopyranoside (R01824, EC 5.4.99.15). Catalysed by (1->4)-alpha-D-glucan 1-alpha-D-glucosylmutase: treY (X994_1264).
6. 1-alpha-D-[(1->4)-alpha-D-Glucosyl](n-1)-alpha-D-glucopyranoside <=> alpha,alpha-Trehalose. 1-alpha-D-[(1->4)-alpha-D-Glucosyl](n-1)-alpha-D-glucopyranoside + H2O <=> alpha,alpha-Trehalose + Maltodextrin (R11256, EC 3.2.1.141). Catalysed by maltooligosyltrehalose trehalohydrolase: treZ (X994_1262).

C10-C20 isoprenoid biosynthesis, bacteria (module M00364, partly present)
1. Dimethylallyl diphosphate + Isopentenyl diphosphate <=> Geranyl diphosphate. Dimethylallyl diphosphate + Isopentenyl diphosphate <=> Diphosphate + Geranyl diphosphate (R01658, EC 2.5.1.1). Catalysed by farnesyl diphosphate synthase: X994_5338.
2. Geranyl diphosphate + Isopentenyl diphosphate <=> trans,trans-Farnesyl diphosphate. Geranyl diphosphate + Isopentenyl diphosphate <=> Diphosphate + trans,trans-Farnesyl diphosphate (R02003, EC 2.5.1.10). Catalysed by farnesyl diphosphate synthase: X994_5338.
3. trans,trans-Farnesyl diphosphate + Isopentenyl diphosphate <=> Geranylgeranyl diphosphate. Reaction R02061. No gene is listed for this step.

Further reactions
trans,trans-Farnesyl diphosphate <=> Presqualene diphosphate. 2 trans,trans-Farnesyl diphosphate <=> Diphosphate + Presqualene diphosphate (R00702, EC 2.5.1.21). Catalysed by farnesyl-diphosphate farnesyltransferase: X994_4443.
Presqualene diphosphate <=> Squalene. Presqualene diphosphate + NADPH + H+ <=> Diphosphate + Squalene + NADP+ (R02872, EC 2.5.1.21). Catalysed by farnesyl-diphosphate farnesyltransferase: X994_4443.
3-Oxo-OPC8-CoA <=> OPC6-CoA. OPC6-CoA + Acetyl-CoA <=> CoA + 3-Oxo-OPC8-CoA (R07891, EC 2.3.1.16). Catalysed by acetyl-CoA acyltransferase: X994_2065.
3-Oxo-OPC6-CoA <=> OPC4-CoA. OPC4-CoA + Acetyl-CoA <=> CoA + 3-Oxo-OPC6-CoA (R07895, EC 2.3.1.16). Catalysed by acetyl-CoA acyltransferase: X994_2065.
3-Oxo-OPC4-CoA <=> (+)-7-Isojasmonic acid CoA. (+)-7-Isojasmonic acid CoA + Acetyl-CoA <=> CoA + 3-Oxo-OPC4-CoA (R07899, EC 2.3.1.16). Catalysed by acetyl-CoA acyltransferase: X994_2065.
Geranylgeranyl diphosphate <=> Prephytoene diphosphate. 2 Geranylgeranyl diphosphate <=> Diphosphate + Prephytoene diphosphate (R02065, EC 2.5.1.32). Catalysed by 15-cis-phytoene synthase: hpnD (X994_513).
Prephytoene diphosphate <=> 15-cis-Phytoene. Prephytoene diphosphate <=> Diphosphate + 15-cis-Phytoene (R04218, EC 2.5.1.32). Catalysed by 15-cis-phytoene synthase: hpnD.
Acetyl-CoA <=> Acetoacetyl-CoA. 2 Acetyl-CoA <=> CoA + Acetoacetyl-CoA (R00238, EC 2.3.1.16, 2.3.1.9). Catalysed by acetyl-CoA C-acetyltransferase: X994_2326, X994_2605, X994_557, X994_668, X994_674; acetyl-CoA acyltransferase: X994_2065.
trans-Anhydromevalonate 5-phosphate <=> Isopentenyl phosphate. trans-Anhydromevalonate 5-phosphate <=> Isopentenyl phosphate + CO2 (R12895, EC 4.1.1.126). Catalysed by flavin prenyltransferase: X994_3064.
5-Methylphenazine-1-carboxylate <=> Pyocyanine. 5-Methylphenazine-1-carboxylate + NADH + Oxygen <=> Pyocyanine + NAD+ + CO2 + H2O (R11346, EC 1.14.13.218). Catalysed by 5-methylphenazine-1-carboxylate 1-monooxygenase: X994_4948.
Chorismate <=> Isochorismate (R01717, EC 5.4.4.2). Catalysed by salicylate biosynthesis isochorismate synthase: X994_4037.
2-Phosphoglycolate <=> Glycolate. 2-Phosphoglycolate + H2O <=> Glycolate + Orthophosphate (R01334, EC 3.1.3.18). Catalysed by phosphoglycolate phosphatase: gph (X994_3094), X994_3704.
Glycolate + Oxygen <=> Glyoxylate + Hydrogen peroxide (R00475, EC 1.1.3.15). Catalysed by glycolate dehydrogenase FAD-linked subunit: X994_3313; glycolate dehydrogenase FAD-binding subunit: X994_3312; glycolate dehydrogenase iron-sulfur subunit: X994_3311.
Hydrogen peroxide <=> Oxygen. 2 Hydrogen peroxide <=> Oxygen + 2 H2O (R00009, EC 1.11.1.6). Catalysed by catalase: X994_2595, X994_4839, X994_6127.
Glyoxylate + L-Glutamate <=> 2-Oxoglutarate + Glycine. Glycine + 2-Oxoglutarate <=> Glyoxylate + L-Glutamate (R00372, EC 2.6.1.-). Catalysed by 2-aminoadipate transaminase: X994_1633, X994_5651.
Glycine <=> L-Serine. 5,10-Methylenetetrahydrofolate + Glycine + H2O <=> Tetrahydrofolate + L-Serine (R00945, EC 2.1.2.1). Catalysed by glycine hydroxymethyltransferase: X994_3400, glyA2 (X994_4072).
Hydroxypyruvate <=> D-Glycerate. D-Glycerate + NAD+ <=> Hydroxypyruvate + NADH + H+ (R01388, EC 1.1.1.81). Catalysed by glyoxylate/hydroxypyruvate/2-ketogluconate reductase: X994_3695, ghrB (X994_712); glyoxylate/hydroxypyruvate reductase: X994_2361.
Hydroxypyruvate <=> D-Glycerate. D-Glycerate + NADP+ <=> Hydroxypyruvate + NADPH + H+ (R01392, EC 1.1.1.79, 1.1.1.81). Catalysed by glyoxylate/hydroxypyruvate/2-ketogluconate reductase: X994_3695, ghrB; glyoxylate/hydroxypyruvate reductase: X994_2361.
Glycine <=> Ammonia. Glycine + Tetrahydrofolate + NAD+ <=> 5,10-Methylenetetrahydrofolate + Ammonia + CO2 + NADH + H+ (R01221, EC 1.4.1.27). Catalysed by glycine cleavage system P protein (glycine dehydrogenase): gcvP (X994_2739); dihydrolipoyl dehydrogenase: lpdA (X994_1085), lpdA (X994_138), lpdA (X994_4779); glycine cleavage system T protein (aminomethyltransferase): gcvT (X994_2741); glycine cleavage system H protein: gcvH (X994_2740).
Demethylmenaquinol <=> Menaquinol. Demethylmenaquinol + S-Adenosyl-L-methionine <=> Menaquinol + S-Adenosyl-L-homocysteine (R09736, EC 2.1.1.163). Catalysed by demethylmenaquinone methyltransferase / 2-methoxy-6-polyprenyl-1,4-benzoquinol methylase: X994_2078.
3,4-Dihydroxy-L-phenylalanine <=> 4,5-seco-Dopa. 3,4-Dihydroxy-L-phenylalanine + Oxygen <=> 4,5-seco-Dopa (R08836, EC 1.13.11.-). Catalysed by 4,5-DOPA dioxygenase extradiol: X994_3063.
D-Fructose 6-phosphate <=> D-Mannose 6-phosphate. D-Mannose 6-phosphate <=> D-Fructose 6-phosphate (R00772, EC 5.3.1.8). Catalysed by mannose-1-phosphate guanylyltransferase / mannose-6-phosphate isomerase: X994_2110, X994_3346, X994_5264.
D-Mannose 6-phosphate <=> D-Mannose 1-phosphate (R01818, EC 5.4.2.8). Catalysed by phosphomannomutase / phosphoglucomutase: X994_3493.
D-Mannose 1-phosphate <=> GDP-mannose. GTP + D-Mannose 1-phosphate <=> Diphosphate + GDP-mannose (R00885, EC 2.7.7.13). Catalysed by mannose-1-phosphate guanylyltransferase / mannose-6-phosphate isomerase: X994_2110, X994_3346, X994_5264.
L-Galactose <=> L-Galactono-1,4-lactone. L-Galactose + NAD+ <=> L-Galactono-1,4-lactone + NADH + H+ (R07675, EC 1.1.1.122). Catalysed by D-threo-aldose 1-dehydrogenase: pld1 (X994_3829).
Isopenicillin N <=> Penicillin N (R04147, EC 5.1.1.17). Catalysed by isopenicillin-N epimerase: X994_3738.
Tetracycline <=> Chlortetracycline. Tetracycline + FADH2 + Cl- + Oxygen + H+ <=> Chlortetracycline + FAD + 2 H2O (R11478, EC 1.14.19.49). Catalysed by tetracycline 7-halogenase / FADH2 O2-dependent halogenase: X994_5082, X994_6109.
Uroporphyrinogen III <=> Precorrin 2. 2 S-Adenosyl-L-methionine + Uroporphyrinogen III <=> 2 S-Adenosyl-L-homocysteine + Precorrin 2 (R03194, EC 2.1.1.107). Catalysed by uroporphyrin-III C-methyltransferase: cobA (X994_1773), cobA (X994_5889); uroporphyrinogen III methyltransferase / synthase: X994_1719.
Anthranilate <=> Anthraniloyl-CoA. ATP + Anthranilate + CoA <=> AMP + Diphosphate + Anthraniloyl-CoA (R00982, EC 6.2.1.32). Catalysed by 2-aminobenzoate-CoA ligase: X994_4139.
Anthraniloyl-CoA <=> 2-Methylquinolin-4-ol. Anthraniloyl-CoA + 2 Malonyl-CoA <=> 2-Methylquinolin-4-ol + 3 CO2 + 3 CoA (R12049, EC 2.3.1.-). Catalysed by acyl carrier protein: X994_2808, acpP (X994_3715), acpP (X994_6308).
Indoleglycerol phosphate <=> Indole. Indoleglycerol phosphate <=> Indole + D-Glyceraldehyde 3-phosphate (R02340, EC 4.2.1.20). Catalysed by tryptophan synthase alpha chain: trpA; tryptophan synthase beta chain: trpB.
L-Methionine <=> S-Adenosyl-L-methionine. Orthophosphate + Diphosphate + S-Adenosyl-L-methionine <=> ATP + L-Methionine + H2O (R00177, EC 2.5.1.6). Catalysed by S-adenosylmethionine synthetase: metK (X994_2489).
(2-Aminobenzoyl)acetyl-CoA <=> (2-Aminobenzoyl)acetate. (2-Aminobenzoyl)acetyl-CoA + H2O <=> (2-Aminobenzoyl)acetate + CoA (R11542, EC 3.1.2.32). Catalysed by 2-aminobenzoylacetyl-CoA thioesterase: X994_4135.
L-4-Hydroxyphenylglycine + L-Arginine + L-Serine <=> Nocardicin G. 5 ATP + 3 L-4-Hydroxyphenylglycine + L-Arginine + L-Serine + H2O <=> 5 AMP + 5 Diphosphate + Nocardicin G + L-4-Hydroxyphenylglycyl-L-arginine (R10880). Catalysed by MbtH protein: X994_5864, X994_888, X994_956.
Phosphoenolpyruvate <=> 3-Phosphonopyruvate (R00661, EC 5.4.2.9). Catalysed by phosphoenolpyruvate phosphomutase: aepX (X994_4009), aepX (X994_4111).
3-Phosphonopyruvate <=> Phosphonoacetaldehyde. 3-Phosphonopyruvate <=> Phosphonoacetaldehyde + CO2 (R04053, EC 4.1.1.82). Catalysed by phosphonopyruvate decarboxylase: aepY (X994_4010), aepY (X994_4112).
L-Serine <=> O-Acetyl-L-serine. L-Serine + Acetyl-CoA <=> O-Acetyl-L-serine + CoA (R00586, EC 2.3.1.30). Catalysed by serine O-acetyltransferase: cysE (X994_246), X994_4653, X994_5780.
Prephenate <=> L-Arogenate. Oxaloacetate + L-Arogenate <=> L-Aspartate + Prephenate (R01731, EC 2.6.1.57). Catalysed by aromatic-amino-acid transaminase: X994_3758, X994_4253, X994_4854.
L-Arogenate <=> L-Phenylalanine. L-Arogenate <=> L-Phenylalanine + H2O + CO2 (R00691, EC 4.2.1.51, 4.2.1.91). Catalysed by cyclohexadienyl dehydratase: X994_2708; chorismate mutase / prephenate dehydratase: pheA.
3-Dehydroshikimate <=> 3,4-Dihydroxybenzoate. 3-Dehydroshikimate <=> 3,4-Dihydroxybenzoate + H2O (R01627, EC 4.2.1.118). Catalysed by 3-dehydroshikimate dehydratase: X994_4277.
L-Glutamate + L-Cysteine => gamma-L-Glutamyl-L-cysteine. ATP + L-Glutamate + L-Cysteine <=> ADP + Orthophosphate + gamma-L-Glutamyl-L-cysteine (R00894, EC 6.3.2.2). Catalysed by glutamate---cysteine ligase: gshA (X994_2261), gshA (X994_2559).
L-Histidine => Hercynine. L-Histidine + 3 S-Adenosyl-L-methionine + H+ <=> Hercynine + 3 S-Adenosyl-L-homocysteine (R01169, EC 2.1.1.44). Catalysed by L-histidine Nalpha-methyltransferase: egtD (X994_3901).
trans,trans-Farnesyl diphosphate <=> di-trans,poly-cis-Undecaprenyl diphosphate. trans,trans-Farnesyl diphosphate + 8 Isopentenyl diphosphate <=> di-trans,poly-cis-Undecaprenyl diphosphate + 8 Diphosphate (R06447, EC 2.5.1.31). Catalysed by undecaprenyl diphosphate synthase: uppS (X994_433).
trans,trans-Farnesyl diphosphate <=> all-trans-Octaprenyl diphosphate. trans,trans-Farnesyl diphosphate + 5 Isopentenyl diphosphate <=> all-trans-Octaprenyl diphosphate + 5 Diphosphate (R09248, EC 2.5.1.90). Catalysed by octaprenyl-diphosphate synthase: X994_3145.
S-Farnesyl protein <=> Protein C-terminal S-farnesyl-L-cysteine. S-Farnesyl protein + H2O <=> Protein C-terminal S-farnesyl-L-cysteine + Peptide (R09845, EC 3.4.24.84). Catalysed by STE24 endopeptidase: X994_3666.
Acyl-carrier protein + Malonyl-CoA <=> Malonyl-[acyl-carrier protein]. Malonyl-CoA + Acyl-carrier protein <=> CoA + Malonyl-[acyl-carrier protein] (R01626, EC 2.3.1.39). Catalysed by [acyl-carrier-protein] S-malonyltransferase: mdcH (X994_1330), fabD (X994_3713).
Acetyl-CoA <=> Malonyl-CoA. ATP + Acetyl-CoA + HCO3- <=> ADP + Orthophosphate + Malonyl-CoA (R00742, EC 6.4.1.2). Catalysed by acetyl-CoA carboxylase, biotin carboxylase subunit: accC (X994_3168), accC (X994_4482); acetyl-CoA carboxylase carboxyl transferase subunit alpha: accA (X994_253); acetyl-CoA carboxylase carboxyl transferase subunit beta: accD (X994_5412); acetyl-CoA carboxylase biotin carboxyl carrier protein: accB (X994_3169), X994_4481.
Acetaldehyde <=> Acetate. Acetaldehyde + NAD+ + H2O <=> Acetate + NADH + H+ (R00710, EC 1.2.1.3). Catalysed by aldehyde dehydrogenase (NAD+): X994_1715, X994_6299, X994_6552, X994_684.
Acetate <=> Acetyl-CoA. ATP + Acetate + CoA <=> AMP + Diphosphate + Acetyl-CoA (R00235, EC 6.2.1.1). Catalysed by acetyl-CoA synthetase: X994_1280, X994_4001, acs (X994_4233).
Propanoyl-CoA + Acetyl-CoA <=> 2-Methylacetoacetyl-CoA. Propanoyl-CoA + Acetyl-CoA <=> CoA + 2-Methylacetoacetyl-CoA (R00927, EC 2.3.1.16). Catalysed by acetyl-CoA acyltransferase: X994_2065.
cis-beta-D-Glucosyl-2-hydroxycinnamate <=> cis-2-Hydroxycinnamate. cis-beta-D-Glucosyl-2-hydroxycinnamate + H2O <=> cis-2-Hydroxycinnamate + D-Glucose (R04998, EC 3.2.1.21). Catalysed by beta-glucosidase: X994_5452.
Acetaldehyde <=> Acetate. Acetaldehyde + NADP+ + H2O <=> Acetate + NADPH + H+ (R00711, EC 1.2.1.-). Catalysed by aldehyde dehydrogenase: acoD (X994_2732).
Malonyl-CoA <=> Dodecanoyl-[acyl-carrier protein]. Malonyl-CoA + Acetyl-CoA <=> Dodecanoyl-[acyl-carrier protein] (R11671). Catalysed by 3-oxoacyl-[acyl-carrier protein] reductase: X994_1568, X994_1716, fabG (X994_3714), X994_3851, X994_5876, X994_6259; enoyl-[acyl-carrier protein] reductase I: X994_380, X994_3892; [acyl-carrier-protein] S-malonyltransferase: mdcH, fabD.
Phosphoenolpyruvate + Glycerone <=> Pyruvate + Glycerone phosphate (R01012, EC 2.7.1.121). Catalysed by phosphoenolpyruvate---glycerone phosphotransferase subunit DhaK: X994_4364.
Pyruvate <=> Phosphoenolpyruvate. ATP + Pyruvate + H2O <=> AMP + Phosphoenolpyruvate + Orthophosphate (R00199, EC 2.7.9.2). Catalysed by pyruvate, water dikinase: ppsA (X994_449).
Pyruvate <=> Phosphoenolpyruvate. ATP + Pyruvate <=> ADP + Phosphoenolpyruvate (R00200, EC 2.7.1.40). Catalysed by pyruvate kinase: pyk (X994_1939), pyk (X994_4553).
Pyruvate <=> Acetyl-CoA. Pyruvate + CoA + NAD+ <=> Acetyl-CoA + CO2 + NADH + H+ (R00209, EC 1.2.1.104). Catalysed by pyruvate dehydrogenase E1 component: aceE (X994_136), aceE (X994_5395); dihydrolipoyl dehydrogenase: lpdA; pyruvate dehydrogenase E2 component (dihydrolipoyllysine-residue acetyltransferase): aceF (X994_137).
Oxaloacetate <=> Phosphoenolpyruvate. GTP + Oxaloacetate <=> GDP + Phosphoenolpyruvate + CO2 (R00431, EC 4.1.1.32). Catalysed by phosphoenolpyruvate carboxykinase (GTP): X994_1341.
Oxaloacetate <=> Phosphoenolpyruvate. ITP + Oxaloacetate <=> IDP + Phosphoenolpyruvate + CO2 (R00726, EC 4.1.1.32). Catalysed by phosphoenolpyruvate carboxykinase (GTP): X994_1341.
4-Coumarate <=> 4-Hydroxystyrene. 4-Coumarate <=> 4-Hydroxystyrene + CO2 (R02952, EC 4.1.1.102). Catalysed by flavin prenyltransferase: X994_3064.
Sinapyl alcohol <=> Syringyl lignin (R03919, EC 1.11.1.21). Catalysed by catalase-peroxidase: katG (X994_3291).
L-Tyrosine <=> 3,4-Dihydroxy-L-phenylalanine. L-Tyrosine + Oxygen <=> 3,4-Dihydroxy-L-phenylalanine + H2O (R00731, EC 1.14.18.1). Catalysed by tyrosinase: melO (X994_5374).
L-Tyrosine <=> 3-(4-Hydroxyphenyl)pyruvate. L-Tyrosine + 2-Oxoglutarate <=> 3-(4-Hydroxyphenyl)pyruvate + L-Glutamate (R00734, EC 2.6.1.57, 2.6.1.9). Catalysed by histidinol-phosphate aminotransferase: hisC, X994_3852, X994_886; aromatic-amino-acid transaminase: X994_3758, X994_4253, X994_4854.
Tyramine <=> Dopamine. Tyramine + Oxygen + NADH + H+ <=> Dopamine + NAD+ + H2O (R02383, EC 1.14.18.1). Catalysed by tyrosinase: melO.
Coniferyl alcohol <=> Guaiacyl lignin (R02596, EC 1.11.1.21). Catalysed by catalase-peroxidase: katG.
4-Coumaryl alcohol <=> p-Hydroxyphenyl lignin (R04007, EC 1.11.1.21). Catalysed by catalase-peroxidase: katG.
Dimethylallyl diphosphate <=> tRNA containing 6-isopentenyladenosine. Dimethylallyl diphosphate + tRNA adenine <=> Diphosphate + tRNA containing 6-isopentenyladenosine (R01122, EC 2.5.1.75). Catalysed by tRNA dimethylallyltransferase: miaA (X994_3341).
Dimethylallyl diphosphate <=> 1-Hydroxy-2-methyl-2-butenyl 4-diphosphate. Dimethylallyl diphosphate + 2 Oxidized ferredoxin + H2O <=> 1-Hydroxy-2-methyl-2-butenyl 4-diphosphate + 2 Reduced ferredoxin + 2 H+ (R08210, EC 1.17.7.4). Catalysed by 4-hydroxy-3-methylbut-2-en-1-yl diphosphate reductase: ispH.
Menaquinone <=> Menaquinol. Menaquinone + H+ + NADH <=> Menaquinol + NAD+ (R02964, EC 1.6.5.2). Catalysed by NAD(P)H dehydrogenase (quinone): X994_4491; NAD(P)H dehydrogenase (quinone): wrbA (X994_1145), X994_2877.
Phenazine-1-carboxylate <=> 1-Hydroxyphenazine. Phenazine-1-carboxylate + NADH + Oxygen + H+ <=> 1-Hydroxyphenazine + NAD+ + CO2 + H2O (R11578, EC 1.14.13.218). Catalysed by 5-methylphenazine-1-carboxylate 1-monooxygenase: X994_4948.
Isochorismate <=> Salicylate. Isochorismate <=> Salicylate + Pyruvate (R06602, EC 4.2.99.21). Catalysed by isochorismate pyruvate lyase: pchB (X994_4036).
Phylloquinol <=> Phylloquinone. Phylloquinone + NADH + H+ <=> Phylloquinol + NAD+ (R03816, EC 1.6.5.2). Catalysed by NAD(P)H dehydrogenase (quinone): X994_4491; NAD(P)H dehydrogenase (quinone): wrbA, X994_2877.
Diacetyl <=> (S)-Acetoin. Diacetyl + NADH + H+ <=> (S)-Acetoin + NAD+ (R09078, EC 1.1.1.304). Catalysed by meso-butanediol dehydrogenase / (S,S)-butanediol dehydrogenase / diacetyl reductase: X994_2613.
L-Valine <=> 3-Methyl-2-oxobutanoic acid. L-Valine + Pyruvate <=> 3-Methyl-2-oxobutanoic acid + L-Alanine (R01215, EC 2.6.1.66). Catalysed by alanine-synthesizing transaminase: X994_610.
2-Oxoglutarate <=> Succinyl-CoA. 2-Oxoglutarate + CoA + NAD+ <=> Succinyl-CoA + CO2 + NADH + H+ (R08549, EC 1.2.1.105). Catalysed by 2-oxoglutarate dehydrogenase E1 component: sucA (X994_1087); dihydrolipoyl dehydrogenase: lpdA; 2-oxoglutarate dehydrogenase E2 component (dihydrolipoamide succinyltransferase): sucB (X994_1086).
L-Glutamate <=> 2-Oxoglutarate. 2 L-Glutamate + NADP+ <=> L-Glutamine + 2-Oxoglutarate + NADPH + H+ (R00114, EC 1.4.1.13). Catalysed by glutamate synthase (NADPH) large chain: X994_2975; glutamate synthase (NADPH) small chain: gltD (X994_2976).
L-Glutamate <=> L-Glutamyl 5-phosphate. ATP + L-Glutamate <=> ADP + L-Glutamyl 5-phosphate (R00239, EC 2.7.2.11). Catalysed by glutamate 5-kinase: proB (X994_3149).
L-Glutamate <=> N-Acetyl-L-glutamate. Acetyl-CoA + L-Glutamate <=> CoA + N-Acetyl-L-glutamate (R00259, EC 2.3.1.1). Catalysed by glutamate N-acetyltransferase / amino-acid N-acetyltransferase: argJ (X994_3134); amino-acid N-acetyltransferase: argA (X994_111).
N-Acetyl-L-glutamate <=> N-Acetyl-L-glutamate 5-phosphate. ATP + N-Acetyl-L-glutamate <=> ADP + N-Acetyl-L-glutamate 5-phosphate (R02649, EC 2.7.2.8). Catalysed by acetylglutamate kinase: argB (X994_2502).
L-Glutamate + L-Aspartate 4-semialdehyde <=> 2-Oxoglutarate + L-2,4-Diaminobutanoate (R06977, EC 2.6.1.76). Catalysed by diaminobutyrate-2-oxoglutarate transaminase: X994_2220, X994_5473.
Uroporphyrinogen I <=> Coproporphyrinogen I. Uroporphyrinogen I <=> Coproporphyrinogen I + 4 CO2 (R04972, EC 4.1.1.37). Catalysed by uroporphyrinogen decarboxylase: hemE.
Coproporphyrinogen III <=> Coproporphyrin III. Coproporphyrinogen III + 3 Oxygen <=> Coproporphyrin III + 3 Hydrogen peroxide (R04178, EC 1.3.3.15). Catalysed by protoporphyrinogen/coproporphyrinogen III oxidase: X994_5851.
Protoporphyrin <=> Magnesium protoporphyrin. ATP + Protoporphyrin + Magnesium cation + H2O <=> ADP + Orthophosphate + Magnesium protoporphyrin + 2 H+ (R03877, EC 6.6.1.1). Catalysed by magnesium chelatase subunit I: X994_937.
Heme <=> Heme O. Heme + H2O + trans,trans-Farnesyl diphosphate <=> Heme O + Diphosphate (R07411, EC 2.5.1.141). Catalysed by heme o synthase: cyoE (X994_2235).
Heme O <=> Heme A. Heme O + H2O + 2 Acceptor <=> Heme A + 2 Reduced acceptor (R07412, EC 1.17.99.9). Catalysed by heme a synthase: X994_2236.
Heme <=> Biliverdin-IX-delta. Heme + 3 Reduced acceptor + 3 Oxygen <=> Biliverdin-IX-delta + CO + Fe2+ + 3 Acceptor + 3 H2O (R11816, EC 1.14.99.58). Catalysed by heme oxygenase (biliverdin-IX-beta and delta-forming): X994_2851.
3-Phospho-D-glycerate <=> 3-Phospho-D-glyceroyl phosphate. ATP + 3-Phospho-D-glycerate <=> ADP + 3-Phospho-D-glyceroyl phosphate (R01512, EC 2.7.2.3). Catalysed by phosphoglycerate kinase: X994_1940.
3-Phospho-D-glycerate <=> 3-Phosphonooxypyruvate. 3-Phospho-D-glycerate + NAD+ <=> 3-Phosphonooxypyruvate + NADH + H+ (R01513, EC 1.1.1.95). Catalysed by D-3-phosphoglycerate dehydrogenase / 2-oxoglutarate reductase: X994_1477, X994_2539.
L-Serine <=> Pyruvate. L-Serine <=> Pyruvate + Ammonia (R00220, EC 4.3.1.17, 4.3.1.19). Catalysed by L-serine dehydratase: X994_2737, X994_5750; threonine dehydratase: ilvA (X994_2082), psdht (X994_500), ilvA (X994_5850).
L-Serine <=> O-Phospho-L-serine. O-Phospho-L-serine + H2O <=> L-Serine + Orthophosphate (R00582, EC 3.1.3.3). Catalysed by phosphoserine phosphatase: serB (X994_677).
O-Phospho-L-serine <=> 3-Phosphonooxypyruvate. O-Phospho-L-serine + 2-Oxoglutarate <=> 3-Phosphonooxypyruvate + L-Glutamate (R04173, EC 2.6.1.52). Catalysed by phosphoserine aminotransferase: serC (X994_3630), serC (X994_365).
L-Cystathionine <=> L-Homocysteine. L-Cystathionine + H2O <=> L-Homocysteine + Ammonia + Pyruvate (R01286, EC 4.4.1.13). Catalysed by cysteine-S-conjugate beta-lyase: metC (X994_676).
L-Homocysteine <=> L-Methionine. 5-Methyltetrahydrofolate + L-Homocysteine <=> Tetrahydrofolate + L-Methionine (R00946, EC 2.1.1.13). Catalysed by 5-methyltetrahydrofolate--homocysteine methyltransferase: X994_2312, metH (X994_2313).
2-(2'-Methylthio)ethylmalic acid <=> 3-(2'-Methylthio)ethylmalic acid (R08620, EC 4.2.1.170). Catalysed by 3-isopropylmalate/(R)-2-methylmalate dehydratase large subunit: leuC.
2-Oxo-5-methylthiopentanoic acid <=> Homomethionine. 2-Oxo-5-methylthiopentanoic acid + L-Amino acid <=> Homomethionine + 2-Oxo acid (R08622, EC 2.6.1.-). Catalysed by branched-chain amino acid aminotransferase: ilvE.
L-Homocysteine <=> L-Methionine. 5-Methyltetrahydropteroyltri-L-glutamate + L-Homocysteine <=> Tetrahydropteroyltri-L-glutamate + L-Methionine (R04405, EC 2.1.1.14). Catalysed by 5-methyltetrahydropteroyltriglutamate--homocysteine methyltransferase: metE (X994_3604).
D-Glycerate <=> 2-Phospho-D-glycerate. D-Glycerate + ATP <=> 2-Phospho-D-glycerate + ADP (R08572, EC 2.7.1.165). Catalysed by glycerate 2-kinase: X994_4554, X994_530.
2-Phospho-D-glycerate <=> Phosphoenolpyruvate. 2-Phospho-D-glycerate <=> Phosphoenolpyruvate + H2O (R00658, EC 4.2.1.11). Catalysed by enolase 1/2/3: eno (X994_167), eno (X994_6542).
2-Phospho-D-glycerate <=> 3-Phospho-D-glycerate (R01518, EC 5.4.2.11). Catalysed by 2,3-bisphosphoglycerate-dependent phosphoglycerate mutase: gpmA (X994_2254); 2,3-bisphosphoglycerate-dependent phosphoglycerate mutase: X994_3252.
Ammonia <=> Carbamoyl phosphate. ATP + Ammonia + HCO3- <=> ADP + Carbamoyl phosphate + H2O (R00150, EC 2.7.2.2). Catalysed by carbamate kinase: arcC (X994_908).
Ammonia <=> L-Glutamine. L-Glutamine + H2O <=> L-Glutamate + Ammonia (R00256, EC 3.5.1.2, 6.3.5.5). Catalysed by glutaminase: glsA (X994_3991); carbamoyl-phosphate synthase large subunit: carB; carbamoyl-phosphate synthase small subunit: carA.
L-Proline <=> (S)-1-Pyrroline-5-carboxylate. L-Proline + NAD+ <=> (S)-1-Pyrroline-5-carboxylate + NADH + H+ (R01248, EC 1.5.1.2). Catalysed by pyrroline-5-carboxylate reductase: proC (X994_3309).
L-Proline <=> (S)-1-Pyrroline-5-carboxylate. L-Proline + NADP+ <=> (S)-1-Pyrroline-5-carboxylate + NADPH + H+ (R01251, EC 1.5.1.2). Catalysed by pyrroline-5-carboxylate reductase: proC.
L-Proline <=> (S)-1-Pyrroline-5-carboxylate. L-Proline + Quinone <=> (S)-1-Pyrroline-5-carboxylate + Hydroquinone (R01253, EC 1.5.5.2). Catalysed by RHH-type transcriptional regulator, proline utilization regulon repressor / proline dehydrogenase / delta 1-pyrroline-5-carboxylate dehydrogenase: X994_2712.
ATP + Glycerol <=> ADP + sn-Glycerol 3-phosphate (R00847, EC 2.7.1.30). Catalysed by glycerol kinase: glpK (X994_2028).
ATP + Glycerone <=> ADP + Glycerone phosphate (R01011, EC 2.7.1.29). Catalysed by triose/dihydroxyacetone kinase / FAD-AMP lyase (cyclizing): X994_748.
Links 1-Acylglycerol and Glycerol. 1-Acylglycerol + H2O <=> Glycerol + Fatty acid (R01351, EC 3.1.1.23). Catalysed by acylglycerol lipase: X994_3645.
Links D-Glyceraldehyde and D-Glycerate. D-Glyceraldehyde + NAD+ + H2O <=> D-Glycerate + NADH + H+ (R01752, EC 1.2.1.3). Catalysed by aldehyde dehydrogenase (NAD+): X994_1715, X994_6299, X994_6552, X994_684.
Links Triacylglycerol and 1,2-Diacyl-sn-glycerol. Triacylglycerol + H2O <=> 1,2-Diacyl-sn-glycerol + Fatty acid (R02250, EC 3.1.1.3). Catalysed by triacylglycerol lipase: lip (X994_4725), lipA (X994_5362).
CDP-diacylglycerol <=> Phosphatidylserine. CDP-diacylglycerol + L-Serine <=> CMP + Phosphatidylserine (R01800, EC 2.7.8.8). Catalysed by CDP-diacylglycerol---serine O-phosphatidyltransferase: pssA (X994_1535).
Phosphatidylserine <=> Phosphatidylethanolamine. Phosphatidylserine <=> Phosphatidylethanolamine + CO2 (R02055, EC 4.1.1.65). Catalysed by phosphatidylserine decarboxylase: X994_1536, X994_4790.
Phosphatidate <=> CDP-diacylglycerol. CTP + Phosphatidate <=> Diphosphate + CDP-diacylglycerol (R01799, EC 2.7.7.41). Catalysed by phosphatidate cytidylyltransferase: X994_434.
Phosphatidate <=> 1-Acyl-sn-glycerol 3-phosphate. Phosphatidate + CoA <=> 1-Acyl-sn-glycerol 3-phosphate + Acyl-CoA (R02241, EC 2.3.1.51). Catalysed by 1-acyl-sn-glycerol-3-phosphate acyltransferase: X994_2050, X994_3471.
Phosphatidylcholine <=> 1,2-Diacyl-sn-glycerol. Phosphatidylcholine + H2O <=> 1,2-Diacyl-sn-glycerol + Choline phosphate (R01312, EC 3.1.4.3). Catalysed by phospholipase C: X994_1053, X994_2357, X994_33, X994_3799, X994_4614, X994_5813.
1,2-Diacyl-sn-glycerol <=> Phosphatidate. ATP + 1,2-Diacyl-sn-glycerol <=> ADP + Phosphatidate (R02240, EC 2.7.1.107). Catalysed by diacylglycerol kinase (ATP): X994_1546.
Phosphatidylethanolamine <=> 1,2-Diacyl-sn-glycerol. Phosphatidylethanolamine + H2O <=> 1,2-Diacyl-sn-glycerol + Ethanolamine phosphate (R02052, EC 3.1.4.3). Catalysed by phospholipase C: X994_1053, X994_2357, X994_33, X994_3799, X994_4614, X994_5813.
Phosphatidylethanolamine <=> Phosphatidyl-N-methylethanolamine. S-Adenosyl-L-methionine + Phosphatidylethanolamine <=> S-Adenosyl-L-homocysteine + Phosphatidyl-N-methylethanolamine (R02056, EC 2.1.1.17). Catalysed by phosphatidylethanolamine/phosphatidyl-N-methylethanolamine N-methyltransferase: X994_3624.
